Carbon fixation in photosynthetic organisms in Gardnerella vaginalis JCP7275
Subsystem of 1261057.4 (emmamglass/Gardnerella_Pangenome), a genome-scale metabolic model of Gardnerella vaginalis JCP7275. It holds 3 reactions and 4 genes.
The model file names no subsystems; reactions are grouped by the subsystem or pathway that their identifiers have in BiGG, VMH, KEGG or MetaCyc, so a group may be only a fragment of its pathway.
Gene identifiers with a prefix, such as apv:Apar_0129, appear to be sequence matches in KEGG and can belong to other species.

1. Transketolase, Putative (rxn31366_c), EC 2.2.1.1
   D-fructose-6-phosphate + Glyceraldehyde3-phosphate ⇌ D-Xylulose5-phosphate + D-Erythrose4-phosphate  (cytosol)
   Genes: apv:Apar_0129 or gvg:HMPREF0421_20791

2. Sedoheptulose 1,7-Bisphosphate D-Glyceraldehyde-3-Phosphate-Lyase (rxn31868_c), EC 4.1.2.-, 4.1.2.13
   D-Erythrose4-phosphate + Glycerone-phosphate ⇌ Sedoheptulose 1,7-bisphosphate  (cytosol)
   Genes: gvg:HMPREF0421_20056

3. D-fructose-6-phosphate D-erythrose-4-phosphate-lyase (adding phosphate, acetyl-phosphate-forming) (rxn15060_c), EC 4.1.2.22
   6-O-phosphonato-beta-D-fructofuranose + Phosphate → H2O + Acetylphosphate + D-Erythrose4-phosphate  (cytosol)
   Genes: gvg:HMPREF0421_20576

Genes: gvg:HMPREF0421_20056, apv:Apar_0129, gvg:HMPREF0421_20791, gvg:HMPREF0421_20576